Lactobacillus plantarum strain RI-511 (Tjmoutinho/Lactobacillus): genome-scale metabolic model of Lactiplantibacillus plantarum
File 1590.374.xml in the GitHub repository Tjmoutinho/Lactobacillus.

The model has 1117 reactions, 1163 metabolites and 677 genes. Metabolites by compartment: cytosol 1062, extracellular 101.
The model file names no subsystems; reactions are grouped by the subsystem or pathway that their identifiers have in BiGG, VMH, KEGG or MetaCyc, so a group may be only a fragment of its pathway.

Subsystems (reactions, genes):
- Reactions with no subsystem: 281, 248
- Transport: 110, 120
- Exchange and demand reactions: 102, 0
- Purine metabolism: 46, 40
- Pyrimidine metabolism: 42, 39
- Glycolysis / Gluconeogenesis: 22, 46
- Arginine and proline metabolism: 21, 18
- Glycine, serine and threonine metabolism: 21, 30
- Cysteine and methionine metabolism: 18, 19
- Fatty acid biosynthesis: 18, 5
- Porphyrin and chlorophyll metabolism: 17, 4
- Galactose metabolism: 16, 21
- Phenylalanine, tyrosine and tryptophan biosynthesis: 16, 15
- Histidine metabolism: 15, 16
- Amino sugar and nucleotide sugar metabolism: 15, 17
- Alanine, aspartate and glutamate metabolism: 14, 19
- Pentose phosphate pathway: 14, 21
- Pentose and glucuronate interconversions: 12, 17
- Pantothenate and CoA biosynthesis: 11, 8
- One carbon pool by folate: 11, 7
- Folate biosynthesis: 10, 8
- Glycerophospholipid metabolism: 10, 11
- Terpenoid backbone biosynthesis: 9, 12
- Pyruvate metabolism: 9, 20
- Starch and sucrose metabolism: 8, 13
- Propanoate metabolism: 8, 14
- Riboflavin metabolism: 8, 6
- Thiamine metabolism: 8, 7
- Fructose and mannose metabolism: 8, 10
- Glyoxylate and dicarboxylate metabolism: 8, 7
- Nicotinate and nicotinamide metabolism: 8, 9
- Peptidoglycan biosynthesis: 7, 5
- Lysine biosynthesis: 7, 4
- Vitamin B6 metabolism: 7, 4
- Naphthalene degradation: 7, 7
- Ubiquinone and other terpenoid-quinone biosynthesis: 7, 8
- Primary bile acid biosynthesis: 6, 5
- Anthocyanin biosynthesis: 6, 1
- Glutathione metabolism: 5, 5
- Sphingolipid metabolism: 4, 3
- Ether lipid metabolism: 4, 2
- beta-Alanine metabolism: 4, 4
- Streptomycin biosynthesis: 4, 6
- Atrazine degradation: 4, 3
- Steroid biosynthesis: 4, 1
- Retinol metabolism: 4, 7
- Carbon fixation in photosynthetic organisms: 4, 6
- Glycerolipid metabolism: 4, 10
- Methane metabolism: 3, 6
- Phenylalanine metabolism: 3, 4
- Phosphonate and phosphinate metabolism: 3, 3
- Taurine and hypotaurine metabolism: 3, 6
- Geraniol degradation: 3, 1
- Lysine degradation: 3, 2
- Aminobenzoate degradation: 3, 2
- Valine, leucine and isoleucine degradation: 3, 1
- Butanoate metabolism: 3, 3
- superpathway of chorismate metabolism: 3, 2
- Drug metabolism - cytochrome P450: 3, 6
- Tryptophan metabolism: 3, 2
- D-Glutamine and D-glutamate metabolism: 3, 3
- Limonene and pinene degradation: 2, 1
- Ascorbate and aldarate metabolism: 2, 3
- Inositol phosphate metabolism: 2, 1
- Arachidonic acid metabolism: 2, 1
- Polycyclic aromatic hydrocarbon degradation: 2, 1
- Chloroalkane and chloroalkene degradation: 2, 6
- Fatty Acid Degradation: 2, 6
- D-Alanine metabolism: 2, 3
- Carotenoid biosynthesis: 2, 3
- Glycosphingolipid biosynthesis - ganglio series: 2, 2
- Benzoate degradation: 2, 1
- Zeatin biosynthesis: 2, 1
- Drug metabolism - other enzymes: 2, 2
- Tyrosine metabolism: 2, 11
- Biosynthesis of siderophore group nonribosomal peptides: 1, 1
- S-adenosyl-L-methionine cycle I: 1, 2
- superpathway of purines degradation in plants: 1, 1
- homospermidine biosynthesis: 1, 1
- (aminomethyl)phosphonate degradation: 1, 1
- Tropane, piperidine and pyridine alkaloid biosynthesis: 1, 1
- 2-deoxy-D-glucose 6-phosphate degradation: 1, 1
- pyruvate fermentation to opines: 1, 1
- L-proline biosynthesis II (from arginine): 1, 4
- poly(ribitol phosphate) wall teichoic acid biosynthesis I (B. subtilis): 1, 1
- fructan biosynthesis: 1, 2
- glycerol degradation I: 1, 6
- citrate lyase activation: 1, 1
- Clavulanic acid biosynthesis: 1, 2
- Synthesis and degradation of ketone bodies: 1, 1
- Lipoic acid metabolism: 1, 2
- succinoglycan biosynthesis: 1, 2
- Flavone and flavonol biosynthesis: 1, 3
- rubber biosynthesis: 1, 1
- Nitrogen metabolism: 1, 1
- sophoraflavanone G biosynthesis: 1, 1
- galactitol degradation: 1, 1
- glycerol degradation V: 1, 4
- heterolactic fermentation: 1, 2
- ATP biosynthesis: 1, 4
- Citrate cycle (TCA cycle): 1, 1
- Lipopolysaccharide biosynthesis: 1, 1
- superpathway of methylglyoxal degradation: 1, 2
- aerobic respiration I (cytochrome c): 1, 1
- dibenzothiophene desulfurization: 1, 3
- lactose degradation II: 1, 1
- Cyanoamino acid metabolism: 1, 1
- ophiobolin F biosynthesis: 1, 3
- Metabolism of xenobiotics by cytochrome P450: 1, 6
- L-methionine salvage from L-homocysteine: 1, 1
- L-lysine biosynthesis V: 1, 1
- Sesquiterpenoid and triterpenoid biosynthesis: 1, 1
- Styrene degradation: 1, 1
- C5-Branched dibasic acid metabolism: 1, 1
- sedoheptulose bisphosphate bypass: 1, 3
- pentose phosphate pathway (oxidative branch) I: 1, 1
- superpathway of pentose and pentitol degradation: 1, 1
- enterobacterial common antigen biosynthesis: 1, 0
- L-leucine degradation I: 1, 0
- superpathway of ergosterol biosynthesis I: 1, 0
- L-isoleucine degradation I: 1, 0

Biomass reaction GramPositiveBiomass auto biomass: 41.2914 ATP + 0.00793966 NAD + 0.00793966 NADP + 0.00793966 CoA + 0.00793966 FAD + 0.00793966 Pyridoxal phosphate + 0.00793966 S-Adenosyl-L-methionine + 0.261005 L-Glutamate + 0.00793966 Heme + 0.00793966 Mn2+ + 0.409331 Glycine + 0.00793966 Zn2+ + 0.267561 L-Alanine + 0.0424026 GTP + 0.323695 L-Lysine + 0.148326 L-Aspartate + 0.00793966 GSH + 0.00793966 Sulfate + 0.193398 L-Arginine + 0.0261242 CTP + 0.261005 L-Glutamine + 0.216753 L-Serine + 0.00793966 TPP + 0.00793966 Cu2+ + 0.113498 L-Methionine + 0.0282247 UTP + 0.00793966 Ca2+ + 0.0544956 L-Tryptophan + 0.176189 L-Phenylalanine + 41.257 H+ + 0.11104 L-Tyrosine + 0.056954 L-Cysteine + 0.00793966 Tetrahydrofolate + 0.00793966 Cl- + 0.34746 L-Leucine + 0.0150097 dATP + 0.00793966 Putrescine + 0.0819482 L-Histidine + 0.161028 L-Proline + 0.148326 L-Asparagine + 0.00793966 Co2+ + 0.307716 L-Valine + 0.186842 L-Threonine + 0.00793966 Calomide + 0.00793966 10-Formyltetrahydrofolate + 0.00793966 K+ + 0.00793966 Riboflavin + 0.0118653 dGTP + 0.00793966 Mg + 0.00793966 Spermidine + 0.270429 L-Isoleucine + 0.00793966 5-Methyltetrahydrofolate + 0.0118653 dCTP + 0.0150097 TTP + 0.00793966 Siroheme + 0.00180606 Bactoprenyl diphosphate + 0.00793966 Fe2+ + 0.00793966 fe3 + 0.00180606 tcam + 0.00793966 ACP + 0.00793966 2-Demethylmenaquinone 8 + 0.00793966 Menaquinone 8 + 0.00858713 phosphatidylethanolamine dioctadecanoyl + 0.00858713 Phosphatidylglycerol dioctadecanoyl + 0.00793966 Ubiquinone-8 + 0.00180606 Peptidoglycan polymer (n subunits) + 0.00180606 glycerol teichoic acid (n=45), linked, unsubstituted + 0.00180606 glycerol teichoic acid (n=45), linked, D-ala substituted + 0.00180606 glycerol teichoic acid (n=45), linked, glucose substituted + 0.00858713 Diisoheptadecanoylphosphatidylethanolamine + 0.00858713 Dianteisoheptadecanoylphosphatidylethanolamine + 0.00858713 Diisoheptadecanoylphosphatidylglycerol + 0.00858713 Dianteisoheptadecanoylphosphatidylglycerol + 0.00180606 Stearoyllipoteichoic acid (n=24), linked, unsubstituted + 0.00180606 Isoheptadecanoyllipoteichoic acid (n=24), linked, unsubstituted + 0.00180606 Anteisoheptadecanoyllipoteichoic acid (n=24), linked, unsubstituted + 0.00180606 Stearoyllipoteichoic acid (n=24), linked, glucose substituted + 0.00180606 Isoheptadecanoyllipoteichoic acid (n=24), linked, glucose substituted + 0.00180606 Anteisoheptadecanoyllipoteichoic acid (n=24), linked, glucose substituted + 0.00180606 Stearoyllipoteichoic acid (n=24), linked, N-acetyl-D-glucosamine + 0.00180606 Isoheptadecanoyllipoteichoic acid (n=24), linked, N-acetyl-D-glucosamine + 0.00180606 Anteisoheptadecanoyllipoteichoic acid (n=24), linked, N-acetyl-D-glucosamine + 0.00180606 Stearoyllipoteichoic acid (n=24), linked, D-alanine substituted + 0.00180606 Isoheptadecanoyllipoteichoic acid (n=24), linked, D-alanine substituted + 0.00180606 Anteisoheptadecanoyllipoteichoic acid (n=24), linked, D-alanine substituted + 0.00858713 Stearoylcardiolipin (B. subtilis) + 0.00858713 Isoheptadecanoylcardiolipin (B. subtilis) + 0.00858713 Anteisoheptadecanoylcardiolipin (B. subtilis) + Protein biosynthesis + DNA replication + RNA transcription => 45.354 H2O + 41.257 ADP + 41.2491 Phosphate + 0.184896 PPi + 0.00793966 Dimethylbenzimidazole + 0.00793966 Cobinamide + Biomass + 0.00793966 apo-ACP + 0.00722423 Peptidoglycan polymer (n-1 subunits)